# Mismatch repair - Klebsiella pneumoniae CG43
KEGG pathway kpi03430
Organism: Klebsiella pneumoniae CG43 (Prokaryotes > Bacteria > Enterobacteria > Klebsiella)
The steps and any description are KEGG's general ones. This genome's genes are matched to them by orthology.
Class: Genetic Information Processing > Replication and repair

DNA mismatch repair (MMR) is a highly conserved biological pathway that plays a key role in maintaining genomic stability. MMR corrects DNA mismatches generated during DNA replication, thereby preventing mutations from becoming permanent in dividing cells. MMR also suppresses homologous recombination and was recently shown to play a role in DNA damage signaling. Defects in MMR are associated with genome-wide instability, predisposition to certain types of cancer including HNPCC, resistance to certain chemotherapeutic agents, and abnormalities in meiosis and sterility in mammalian systems. The Escherichia coli MMR pathway has been extensively studied and is well characterized. In E. coli, the mismatch-activated MutS-MutL-ATP complex licenses MutH to incise the nearest unmethylated GATC sequence. UvrD and an exonuclease generate a gap. This gap is filled by pol III and DNA ligase. The GATC sites are then methylated by Dam. Several human MMR proteins have been identified based on their homology to E. coli MMR proteins. These include human homologs of MutS and MutL. Although E. coli MutS and MutL proteins are homodimers, human MutS and MutL homologs are heterodimers. The role of hemimethylated dGATC sites as a signal for strand discrimination is not conserved from E. coli to human. Human MMR is presumed to be nick-directed in vivo, and is thought to discriminate daughter and template strands using a strand-specific nick.

## Genes
  D364_15775: DNA mismatch repair protein MutS [K03555]
  D364_23230: DNA mismatch repair protein [K03572]
  D364_16445: DNA mismatch repair protein [K03573]
  uvrD (D364_21970): DNA-dependent helicase [K03657; EC 5.6.2.4]
  sbcB (D364_12595): exonuclease I [K01141; EC 3.1.11.1]
  xseA (D364_14450): exodeoxyribonuclease VII large subunit [K03601; EC 3.1.11.6]
  D364_01910: exodeoxyribonuclease VII small subunit [K03602; EC 3.1.11.6]
  D364_12000: exodeoxyribonuclease X [K10857; EC 3.1.11.-]
  D364_17095: ssDNA exonuclease RecJ [K07462; EC 3.1.-.-]
  D364_14525: single-stranded DNA-binding protein [K03111]
  D364_22640: single-stranded DNA-binding protein [K03111]
  dnaE (D364_00950): DNA polymerase III subunit alpha [K02337; EC 2.7.7.7]
  D364_20980: DNA polymerase III subunit beta [K02338; EC 2.7.7.7]
  D364_02310: DNA polymerase III subunits gamma and tau [K02343; EC 2.7.7.7]
  holA (D364_03525): DNA polymerase III subunit delta [K02340; EC 2.7.7.7]
  D364_05695: DNA polymerase III subunit delta' [K02341; EC 2.7.7.7]
  D364_01120: DNA polymerase III subunit epsilon [K02342; EC 2.7.7.7]
  D364_11995: DNA polymerase III subunit theta [K02345; EC 2.7.7.7]
  D364_23750: DNA polymerase III subunit chi [K02339; EC 2.7.7.7]
  D364_24635: DNA polymerase III subunit psi [K02344; EC 2.7.7.7]
  ligA (D364_14050): NAD-dependent DNA ligase LigA [K01972; EC 6.5.1.2]
  D364_20415: DNA ligase [K01972; EC 6.5.1.2]
  D364_07585: DNA adenine methylase [K06223; EC 2.1.1.72]
  D364_19230: DNA adenine methylase [K06223; EC 2.1.1.72]
